Glutamate metabolism in an organism or community that the file does not name
Subsystem of CBE_2026 (Harry-Pollitt/cbe_draft_gem), a genome-scale metabolic model of an organism or community that the file does not name. It holds 5 reactions and 8 genes.
The model file names no subsystems; reactions are grouped by the subsystem or pathway that their identifiers have in BiGG, VMH, KEGG or MetaCyc, so a group may be only a fragment of its pathway.

1. Glutaminase (GLUNpp), EC 6.3.4.2, 1.4.7.1, 1.4.1.13, 2.4.2.14, 2.6.1.85, 4.3.3.6, 1.4.1.14, 6.3.5.5, 3.5.1.38, 6.3.5.2, 3.5.1.2, 6.3.5.4, 6.3.5.7
   L-Glutamine + H2O -> L-Glutamate + Ammonium  (periplasm)
   Genes: LKBDOH_03640

2. Glutamine synthetase (GLNS), EC 6.3.1.2
   ATP + L-Glutamate + Ammonium -> ADP + L-Glutamine + H+ + Phosphate  (cytosol)
   Genes: LKBDOH_01736

3. Glutaminase (GLUN), EC 6.3.4.2, 1.4.7.1, 1.4.1.13, 2.4.2.14, 2.6.1.85, 4.3.3.6, 1.4.1.14, 6.3.5.5, 3.5.1.38, 6.3.5.2, 3.5.1.2, 6.3.5.4, 6.3.5.7
   L-Glutamine + H2O -> L-Glutamate + Ammonium  (cytosol)
   Genes: LKBDOH_03625 or LKBDOH_03846

4. Glutamate dehydrogenase  NAD (GLUDxi), EC 1.4.1.14, 1.4.1.2, 1.4.1.4, 1.4.1.3
   L-Glutamate + H2O + NAD+ <-> 2-Oxoglutarate + H+ + NADH + Ammonium  (cytosol)
   Genes: LKBDOH_00692 or LKBDOH_01360

5. Glutamate synthase (NADPH) (GLUSy), EC 1.4.1.13
   2-Oxoglutarate + L-Glutamine + H+ + NADPH -> 2 L-Glutamate + NADP+  (cytosol)
   Genes: LKBDOH_04483 and LKBDOH_04484

Genes: LKBDOH_01736, LKBDOH_00692, LKBDOH_01360, LKBDOH_03625, LKBDOH_03846, LKBDOH_03640, LKBDOH_04483, LKBDOH_04484